ModelinRefCondition_pqh2_p (SystemsBioinformatics/cbmpy): Anaplerotic Reactions
Organism: an organism or community that the file does not name
3 reactions.
The model file names no subsystems; reactions are grouped by the subsystem or pathway that their identifiers have in BiGG, VMH, KEGG or MetaCyc, so a group may be only a fragment of its pathway.

reaction | equation | compartment | EC | gene rule | PMID
phosphoenolpyruvate carboxylase | CO2 + H2O + Phosphoenolpyruvate -> H+ + Phosphate + Oxaloacetate | cytosol | 4.1.1.31 | - | -
inorganic diphosphatase | H2O + Diphosphate -> H+ + 2 Phosphate | cytosol | 3.6.1.1 | - | -
malic enzyme (NAD) | NADP+ + L-Malate -> CO2 + NADPH + Pyruvate | cytosol | 1.1.1.38, 1.1.1.39 | - | -